A KEGG organism pathway
Organism: Methanothermobacter tenebrarum (Prokaryotes > Archaea > Methanobacteriota > Methanothermobacter) (part 1 of 4)
Derived from the reference map by orthology, which does not show that the pathway is active here.

Reaction sequence 1:
(1) 2-Oxoglutarate + Acetyl-CoA <=> (R)-2-Hydroxybutane-1,2,4-tricarboxylate. Acetyl-CoA + H2O + 2-Oxoglutarate <=> (R)-2-Hydroxybutane-1,2,4-tricarboxylate + CoA (R00271, EC 2.3.3.14). Catalysed by methanogen homocitrate synthase: aksA (MTTB_13800).
(2) (R)-2-Hydroxybutane-1,2,4-tricarboxylate <=> (Z)-But-1-ene-1,2,4-tricarboxylate. (R)-2-Hydroxybutane-1,2,4-tricarboxylate <=> (Z)-But-1-ene-1,2,4-tricarboxylate + H2O (R03444, EC 4.2.1.114). Catalysed by methanogen homoaconitase large subunit: MTTB_13810; methanogen homoaconitase small subunit: MTTB_05450.
(3) (Z)-But-1-ene-1,2,4-tricarboxylate <=> Homoisocitrate. Homoisocitrate <=> (Z)-But-1-ene-1,2,4-tricarboxylate + H2O (R04371, EC 4.2.1.114). Catalysed by methanogen homoaconitase large subunit: MTTB_13810; methanogen homoaconitase small subunit: MTTB_05450.
- Alternative to steps 2-3: (R)-2-Hydroxybutane-1,2,4-tricarboxylate <=> Homoisocitrate (R09720, EC 4.2.1.114). Catalysed by methanogen homoaconitase large subunit: MTTB_13810; methanogen homoaconitase small subunit: MTTB_05450.
(4) Homoisocitrate <=> 2-Oxoadipate. Homoisocitrate + NAD+ <=> 2-Oxoadipate + CO2 + NADH + H+ (R01934, EC 1.1.1.87). Catalysed by methanogen homoisocitrate dehydrogenase: MTTB_08450.
(5) 2-Oxoadipate + Acetyl-CoA <=> (R)-(Homo)2-citrate. 2-Oxoadipate + Acetyl-CoA + H2O <=> (R)-(Homo)2-citrate + CoA (R08331, EC 2.3.3.-). Catalysed by methanogen homocitrate synthase: aksA.
(6) (R)-(Homo)2-citrate <=> cis-(Homo)2-aconitate. (R)-(Homo)2-citrate <=> cis-(Homo)2-aconitate + H2O (R10392, EC 4.2.1.114). Catalysed by methanogen homoaconitase large subunit: MTTB_13810; methanogen homoaconitase small subunit: MTTB_05450.
(7) cis-(Homo)2-aconitate <=> (-)-threo-Iso(homo)2-citrate. cis-(Homo)2-aconitate + H2O <=> (-)-threo-Iso(homo)2-citrate (R10393, EC 4.2.1.114). Catalysed by methanogen homoaconitase large subunit: MTTB_13810; methanogen homoaconitase small subunit: MTTB_05450.
- Alternative to steps 6-7: (R)-(Homo)2-citrate <=> (-)-threo-Iso(homo)2-citrate (R10391, EC 4.2.1.114). Catalysed by methanogen homoaconitase large subunit: MTTB_13810; methanogen homoaconitase small subunit: MTTB_05450.
(8) (-)-threo-Iso(homo)2-citrate <=> 2-Oxopimelate. (-)-threo-Iso(homo)2-citrate + NAD+ <=> 2-Oxopimelate + CO2 + NADH + H+ (R08214, EC 1.1.1.-). Catalysed by methanogen homoisocitrate dehydrogenase: MTTB_08450.
(9) 2-Oxopimelate + Acetyl-CoA <=> (R)-(Homo)3-citrate. 2-Oxopimelate + Acetyl-CoA + H2O <=> (R)-(Homo)3-citrate + CoA (R08332, EC 2.3.3.-). Catalysed by methanogen homocitrate synthase: aksA.
(10) (R)-(Homo)3-citrate <=> cis-(Homo)3-aconitate. (R)-(Homo)3-citrate <=> cis-(Homo)3-aconitate + H2O (R10395, EC 4.2.1.114). Catalysed by methanogen homoaconitase large subunit: MTTB_13810; methanogen homoaconitase small subunit: MTTB_05450.
(11) cis-(Homo)3-aconitate <=> (-)-threo-Iso(homo)3-citrate. cis-(Homo)3-aconitate + H2O <=> (-)-threo-Iso(homo)3-citrate (R10396, EC 4.2.1.114). Catalysed by methanogen homoaconitase large subunit: MTTB_13810; methanogen homoaconitase small subunit: MTTB_05450.
- Alternative to steps 10-11: (R)-(Homo)3-citrate <=> (-)-threo-Iso(homo)3-citrate (R10394, EC 4.2.1.114). Catalysed by methanogen homoaconitase large subunit: MTTB_13810; methanogen homoaconitase small subunit: MTTB_05450.
(12) (-)-threo-Iso(homo)3-citrate <=> 2-Oxosuberate. (-)-threo-Iso(homo)3-citrate + NAD+ <=> 2-Oxosuberate + CO2 + NADH + H+ (R08215, EC 1.1.1.-). Catalysed by methanogen homoisocitrate dehydrogenase: MTTB_08450.

Reaction sequence 2:
(1) Uroporphyrinogen III <=> Precorrin 2. 2 S-Adenosyl-L-methionine + Uroporphyrinogen III <=> 2 S-Adenosyl-L-homocysteine + Precorrin 2 (R03194, EC 2.1.1.107). Catalysed by uroporphyrin-III C-methyltransferase: MTTB_08260.
(2) Precorrin 2 <=> Sirohydrochlorin. Precorrin 2 + NAD+ <=> Sirohydrochlorin + NADH + H+ (R03947, EC 1.3.1.76). Catalysed by precorrin-2 dehydrogenase: MTTB_04110.
(3) Sirohydrochlorin <=> Cobalt-sirohydrochlorin. Sirohydrochlorin + Cobalt ion <=> Cobalt-sirohydrochlorin + 2 H+ (R05807, EC 4.99.1.3). Catalysed by sirohydrochlorin cobalto/nickelchelatase: MTTB_15860.
(4) Cobalt-sirohydrochlorin <=> Cobalt-factor III. Cobalt-sirohydrochlorin + S-Adenosyl-L-methionine <=> Cobalt-factor III + S-Adenosyl-L-homocysteine (R05808, EC 2.1.1.151). Catalysed by precorrin-2/cobalt-factor-2 C20-methyltransferase: MTTB_00960.
(5) Cobalt-factor III <=> Cobalt-precorrin 4. S-Adenosyl-L-methionine + Cobalt-factor III + Reduced acceptor <=> S-Adenosyl-L-homocysteine + Cobalt-precorrin 4 + Acceptor (R11580, EC 2.1.1.272). Catalysed by precorrin-3B C17-methyltransferase / cobalt-factor III methyltransferase: MTTB_15920.
(6) Cobalt-precorrin 4 <=> Cobalt-precorrin 5A. Cobalt-precorrin 4 + S-Adenosyl-L-methionine <=> Cobalt-precorrin 5A + S-Adenosyl-L-homocysteine (R05810, EC 2.1.1.271). Catalysed by precorrin-4/cobalt-precorrin-4 C11-methyltransferase: MTTB_06540.
(7) Cobalt-precorrin 5A <=> Cobalt-precorrin 5B. Cobalt-precorrin 5A + H2O <=> Cobalt-precorrin 5B + Acetaldehyde (R07772, EC 3.7.1.12). Catalysed by cobalt-precorrin 5A hydrolase: MTTB_15970.
(8) Cobalt-precorrin 5B <=> Cobalt-precorrin 6. Cobalt-precorrin 5B + S-Adenosyl-L-methionine <=> Cobalt-precorrin 6 + S-Adenosyl-L-homocysteine (R07773, EC 2.1.1.195). Catalysed by cobalt-precorrin-5B (C1)-methyltransferase: MTTB_05760.
(9) Cobalt-precorrin 6 <=> Cobalt-dihydro-precorrin 6. Cobalt-precorrin 6 + NADH + H+ <=> Cobalt-dihydro-precorrin 6 + NAD+ (R05812, EC 1.3.1.106). Catalysed by precorrin-6A/cobalt-precorrin-6A reductase: MTTB_04220.
(10) Cobalt-dihydro-precorrin 6 <=> Cobalt-precorrin 7. Cobalt-dihydro-precorrin 6 + S-Adenosyl-L-methionine <=> Cobalt-precorrin 7 + S-Adenosyl-L-homocysteine + CO2 (R07774, EC 2.1.1.196). Catalysed by cobalt-precorrin-6B (C15)-methyltransferase: MTTB_07210.
(11) Cobalt-precorrin 7 <=> Cobalt-precorrin 8. Cobalt-precorrin 7 + S-Adenosyl-L-methionine <=> Cobalt-precorrin 8 + S-Adenosyl-L-homocysteine (R07775, EC 2.1.1.289). Catalysed by cobalt-precorrin-7 (C5)-methyltransferase: MTTB_15040.
(12) Cobalt-precorrin 8 <=> Cobyrinate (R05814, EC 5.4.99.60). Catalysed by precorrin-8X/cobalt-precorrin-8 methylmutase: cbiC (MTTB_08690).
(13) Cobyrinate <=> Cob(II)yrinate a,c diamide. Cobyrinate + 2 L-Glutamine + 2 ATP + 2 H2O <=> Cob(II)yrinate a,c diamide + 2 L-Glutamate + 2 ADP + 2 Orthophosphate (R05815, EC 6.3.5.11). Catalysed by cobyrinic acid a,c-diamide synthase: MTTB_00360.

Reaction sequence 3:
(1) CO2 <=> Formylmethanofuran. Formylmethanofuran + 2 Oxidized ferredoxin + H2O <=> Methanofuran + 2 Reduced ferredoxin + CO2 + 2 H+ (R03015, EC 1.2.7.12). Catalysed by formylmethanofuran dehydrogenase subunit A: MTTB_15400; formylmethanofuran dehydrogenase subunit B: MTTB_15420; formylmethanofuran dehydrogenase subunit C: MTTB_15410; formylmethanofuran dehydrogenase subunit D: MTTB_15390; 4Fe-4S ferredoxin: MTTB_15360; 4Fe-4S ferredoxin: MTTB_15370; 4Fe-4S ferredoxin: MTTB_15380.
(2) Formylmethanofuran <=> 5-Formyl-5,6,7,8-tetrahydromethanopterin. Formylmethanofuran + 5,6,7,8-Tetrahydromethanopterin <=> Methanofuran + 5-Formyl-5,6,7,8-tetrahydromethanopterin (R03390, EC 2.3.1.101). Catalysed by formylmethanofuran--tetrahydromethanopterin N-formyltransferase: MTTB_01700, MTTB_07390.
(3) 5-Formyl-5,6,7,8-tetrahydromethanopterin <=> 5,10-Methenyltetrahydromethanopterin. 5,10-Methenyltetrahydromethanopterin + H2O <=> 5-Formyl-5,6,7,8-tetrahydromethanopterin + H+ (R03464, EC 3.5.4.27). Catalysed by methenyltetrahydromethanopterin cyclohydrolase: MTTB_06150.
(4) 5,10-Methenyltetrahydromethanopterin <=> 5,10-Methylenetetrahydromethanopterin. 5,10-Methylenetetrahydromethanopterin + Coenzyme F420 + H+ <=> 5,10-Methenyltetrahydromethanopterin + Reduced coenzyme F420 (R04456, EC 1.5.98.1). Catalysed by methylenetetrahydromethanopterin dehydrogenase: MTTB_00390. Alternatively: 5,10-Methenyltetrahydromethanopterin + Hydrogen <=> 5,10-Methylenetetrahydromethanopterin + H+ (R04455, EC 1.12.98.2). Catalysed by 5,10-methenyltetrahydromethanopterin hydrogenase: MTTB_02800.
(5) 5,10-Methylenetetrahydromethanopterin <=> 5-Methyl-5,6,7,8-tetrahydromethanopterin. 5,10-Methylenetetrahydromethanopterin + Reduced coenzyme F420 <=> 5-Methyl-5,6,7,8-tetrahydromethanopterin + Coenzyme F420 (R04464, EC 1.5.98.2). Catalysed by 5,10-methylenetetrahydromethanopterin reductase: MTTB_14460.
(6) 5-Methyl-5,6,7,8-tetrahydromethanopterin + Coenzyme M => 2-(Methylthio)ethanesulfonate. 5-Methyl-5,6,7,8-tetrahydromethanopterin + Coenzyme M + 2 Sodium cation(side 1) <=> 5,6,7,8-Tetrahydromethanopterin + 2-(Methylthio)ethanesulfonate + 2 Sodium cation(side 2) (R04347, EC 7.2.1.4). Catalysed by tetrahydromethanopterin S-methyltransferase subunit A: MTTB_02630; tetrahydromethanopterin S-methyltransferase subunit B: MTTB_02620; tetrahydromethanopterin S-methyltransferase subunit C: MTTB_02610; tetrahydromethanopterin S-methyltransferase subunit D: MTTB_02600; tetrahydromethanopterin S-methyltransferase subunit E: MTTB_02590; tetrahydromethanopterin S-methyltransferase subunit F: MTTB_02640; tetrahydromethanopterin S-methyltransferase subunit G: MTTB_02650; tetrahydromethanopterin S-methyltransferase subunit H: MTTB_02660.
(7) 2-(Methylthio)ethanesulfonate + Coenzyme B <=> Methane + Coenzyme M 7-mercaptoheptanoylthreonine-phosphate heterodisulfide. Coenzyme B + 2-(Methylthio)ethanesulfonate <=> Coenzyme M 7-mercaptoheptanoylthreonine-phosphate heterodisulfide + Methane (R04541, EC 2.8.4.1). Catalysed by methyl-coenzyme M reductase alpha subunit: mcrA (MTTB_02580); methyl-coenzyme M reductase beta subunit: mcrB (MTTB_02540); methyl-coenzyme M reductase gamma subunit: mcrG (MTTB_02570).
(8) Coenzyme M 7-mercaptoheptanoylthreonine-phosphate heterodisulfide <=> Coenzyme B + Coenzyme M. Coenzyme B + Coenzyme M + 2 Oxidized ferredoxin <=> Coenzyme M 7-mercaptoheptanoylthreonine-phosphate heterodisulfide + 2 Reduced ferredoxin + 2 H+ (R11931, EC 1.8.7.3). Catalysed by heterodisulfide reductase subunit A2: MTTB_15540; heterodisulfide reductase subunit B2: MTTB_11770; heterodisulfide reductase subunit C2: MTTB_11780. Alternatively: Coenzyme B + Coenzyme M + 2 Coenzyme F420 + 2 Reduced ferredoxin + 2 H+ <=> Coenzyme M 7-mercaptoheptanoylthreonine-phosphate heterodisulfide + 2 Reduced coenzyme F420 + 2 Oxidized ferredoxin (R11928, EC 1.8.98.4). Catalysed by heterodisulfide reductase subunit A2: MTTB_15540; heterodisulfide reductase subunit B2: MTTB_11770; heterodisulfide reductase subunit C2: MTTB_11780. Alternatively: Coenzyme B + Coenzyme M + 2 Reduced ferredoxin + 2 H+ <=> Coenzyme M 7-mercaptoheptanoylthreonine-phosphate heterodisulfide + 2 Oxidized ferredoxin + 2 Hydrogen (R11943, EC 1.8.98.5). Catalysed by heterodisulfide reductase subunit A2: MTTB_15540; heterodisulfide reductase subunit B2: MTTB_11770; heterodisulfide reductase subunit C2: MTTB_11780; F420-non-reducing hydrogenase large subunit: MTTB_02840; F420-non-reducing hydrogenase iron-sulfur subunit: MTTB_02820; F420-non-reducing hydrogenase small subunit: MTTB_02830. Alternatively: Coenzyme B + Coenzyme M + 2 Reduced ferredoxin + 2 CO2 + 2 H+ <=> Coenzyme M 7-mercaptoheptanoylthreonine-phosphate heterodisulfide + 2 Oxidized ferredoxin + 2 Formate (R11944, EC 1.8.98.6). Catalysed by formate dehydrogenase (coenzyme F420) beta subunit: MTTB_12340; heterodisulfide reductase subunit A2: MTTB_15540; heterodisulfide reductase subunit B2: MTTB_11770; heterodisulfide reductase subunit C2: MTTB_11780; F420-non-reducing hydrogenase iron-sulfur subunit: MTTB_02820.

Reaction sequence 4:
(1) Pyruvate <=> (S)-2-Acetolactate. (S)-2-Acetolactate + CO2 <=> 2 Pyruvate (R00226, EC 2.2.1.6). Catalysed by acetolactate synthase I/II/III large subunit: MTTB_00220, MTTB_12650; acetolactate synthase I/III small subunit: MTTB_00210.
(2) (S)-2-Acetolactate <=> 3-Hydroxy-3-methyl-2-oxobutanoic acid (R05071, EC 1.1.1.86). Catalysed by ketol-acid reductoisomerase: MTTB_00200.
(3) 3-Hydroxy-3-methyl-2-oxobutanoic acid => (R)-2,3-Dihydroxy-3-methylbutanoate. (R)-2,3-Dihydroxy-3-methylbutanoate + NADP+ <=> 3-Hydroxy-3-methyl-2-oxobutanoic acid + NADPH + H+ (R04440, EC 1.1.1.86). Catalysed by ketol-acid reductoisomerase: MTTB_00200.
- Alternative to steps 2-3: (S)-2-Acetolactate => (R)-2,3-Dihydroxy-3-methylbutanoate. (R)-2,3-Dihydroxy-3-methylbutanoate + NADP+ <=> (S)-2-Acetolactate + NADPH + H+ (R04439, EC 1.1.1.86). Catalysed by ketol-acid reductoisomerase: MTTB_00200.
(4) (R)-2,3-Dihydroxy-3-methylbutanoate <=> 3-Methyl-2-oxobutanoic acid. (R)-2,3-Dihydroxy-3-methylbutanoate <=> 3-Methyl-2-oxobutanoic acid + H2O (R04441, EC 4.2.1.9). Catalysed by dihydroxy-acid dehydratase: MTTB_00270.
(5) 3-Methyl-2-oxobutanoic acid <=> L-Valine. L-Valine + 2-Oxoglutarate <=> 3-Methyl-2-oxobutanoic acid + L-Glutamate (R01214, EC 2.6.1.42). Catalysed by branched-chain amino acid aminotransferase: MTTB_00140.
(6) New starting compound: 2-Oxobutanoate <=> (S)-2-Aceto-2-hydroxybutanoate. Pyruvate + 2-Oxobutanoate <=> (S)-2-Aceto-2-hydroxybutanoate + CO2 (R08648, EC 2.2.1.6). Catalysed by acetolactate synthase I/II/III large subunit: MTTB_00220, MTTB_12650; acetolactate synthase I/III small subunit: MTTB_00210.
(7) (S)-2-Aceto-2-hydroxybutanoate <=> (R)-3-Hydroxy-3-methyl-2-oxopentanoate (R05069, EC 1.1.1.86). Catalysed by ketol-acid reductoisomerase: MTTB_00200.
(8) (R)-3-Hydroxy-3-methyl-2-oxopentanoate => (R)-2,3-Dihydroxy-3-methylpentanoate. (R)-2,3-Dihydroxy-3-methylpentanoate + NADP+ <=> (R)-3-Hydroxy-3-methyl-2-oxopentanoate + NADPH + H+ (R05068, EC 1.1.1.86). Catalysed by ketol-acid reductoisomerase: MTTB_00200.
(9) (R)-2,3-Dihydroxy-3-methylpentanoate <=> (S)-3-Methyl-2-oxopentanoic acid. (R)-2,3-Dihydroxy-3-methylpentanoate <=> (S)-3-Methyl-2-oxopentanoic acid + H2O (R05070, EC 4.2.1.9). Catalysed by dihydroxy-acid dehydratase: MTTB_00270.
(10) (S)-3-Methyl-2-oxopentanoic acid <=> L-Isoleucine. L-Isoleucine + 2-Oxoglutarate <=> (S)-3-Methyl-2-oxopentanoic acid + L-Glutamate (R02199, EC 2.6.1.42). Catalysed by branched-chain amino acid aminotransferase: MTTB_00140.

Reaction sequence 5:
(1) L-Aspartate <=> 4-Phospho-L-aspartate. ATP + L-Aspartate <=> ADP + 4-Phospho-L-aspartate (R00480, EC 2.7.2.4). Catalysed by aspartate kinase: MTTB_05810.
(2) 4-Phospho-L-aspartate <=> L-Aspartate 4-semialdehyde. L-Aspartate 4-semialdehyde + Orthophosphate + NADP+ <=> 4-Phospho-L-aspartate + NADPH + H+ (R02291, EC 1.2.1.11). Catalysed by aspartate-semialdehyde dehydrogenase: MTTB_05840.
(3) L-Aspartate 4-semialdehyde <=> (2S,4S)-4-Hydroxy-2,3,4,5-tetrahydrodipicolinate. L-Aspartate 4-semialdehyde + Pyruvate <=> (2S,4S)-4-Hydroxy-2,3,4,5-tetrahydrodipicolinate + H2O (R10147, EC 4.3.3.7). Catalysed by 4-hydroxy-tetrahydrodipicolinate synthase: MTTB_05820.
(4) (2S,4S)-4-Hydroxy-2,3,4,5-tetrahydrodipicolinate <=> 2,3,4,5-Tetrahydrodipicolinate. 2,3,4,5-Tetrahydrodipicolinate + NAD+ + H2O <=> (2S,4S)-4-Hydroxy-2,3,4,5-tetrahydrodipicolinate + NADH + H+ (R04198, EC 1.17.1.8). Catalysed by 4-hydroxy-tetrahydrodipicolinate reductase: MTTB_05830. Alternatively: 2,3,4,5-Tetrahydrodipicolinate + NADP+ + H2O <=> (2S,4S)-4-Hydroxy-2,3,4,5-tetrahydrodipicolinate + NADPH + H+ (R04199, EC 1.17.1.8). Catalysed by 4-hydroxy-tetrahydrodipicolinate reductase: MTTB_05830.
(5) 2,3,4,5-Tetrahydrodipicolinate <=> LL-2,6-Diaminoheptanedioate. LL-2,6-Diaminoheptanedioate + 2-Oxoglutarate <=> 2,3,4,5-Tetrahydrodipicolinate + L-Glutamate + H2O (R07613, EC 2.6.1.83). Catalysed by LL-diaminopimelate aminotransferase: MTTB_10900.
(6) LL-2,6-Diaminoheptanedioate <=> meso-2,6-Diaminoheptanedioate (R02735, EC 5.1.1.7). Catalysed by diaminopimelate epimerase: MTTB_01140.
(7) meso-2,6-Diaminoheptanedioate <=> L-Lysine. meso-2,6-Diaminoheptanedioate <=> L-Lysine + CO2 (R00451, EC 4.1.1.20). Catalysed by diaminopimelate decarboxylase: MTTB_01130.

Reaction sequence 6 (genes listed for only part of it):
(1) Acetyl-CoA <=> Acetoacetyl-CoA. 2 Acetyl-CoA <=> CoA + Acetoacetyl-CoA (R00238, EC 2.3.1.9). Catalysed by acetyl-CoA C-acetyltransferase: MTTB_05890.
(2) Acetoacetyl-CoA + Acetyl-CoA <=> (S)-3-Hydroxy-3-methylglutaryl-CoA. (S)-3-Hydroxy-3-methylglutaryl-CoA + CoA <=> Acetyl-CoA + H2O + Acetoacetyl-CoA (R01978, EC 2.3.3.10). Catalysed by hydroxymethylglutaryl-CoA synthase: MTTB_05900.
(3) (S)-3-Hydroxy-3-methylglutaryl-CoA <=> (R)-Mevalonate. (R)-Mevalonate + CoA + 2 NADP+ <=> (S)-3-Hydroxy-3-methylglutaryl-CoA + 2 NADPH + 2 H+ (R02082, EC 1.1.1.34). Catalysed by hydroxymethylglutaryl-CoA reductase (NADPH): MTTB_09960.
(4) (R)-Mevalonate <=> (R)-5-Phosphomevalonate. ATP + (R)-Mevalonate <=> ADP + (R)-5-Phosphomevalonate (R02245, EC 2.7.1.36). Catalysed by mevalonate kinase: MTTB_10960.
(5) (R)-5-Phosphomevalonate <=> trans-Anhydromevalonate 5-phosphate. (R)-5-Phosphomevalonate <=> trans-Anhydromevalonate 5-phosphate + H2O (R12894, EC 4.2.1.182). Catalysed by phosphomecalonate degydratase small subunit: MTTB_15270; phosphomecalonate degydratase large subunit: MTTB_00060.
(6) trans-Anhydromevalonate 5-phosphate <=> Isopentenyl phosphate. trans-Anhydromevalonate 5-phosphate <=> Isopentenyl phosphate + CO2 (R12895, EC 4.1.1.126). Catalysed by flavin prenyltransferase: MTTB_07200; anhydromevalonate phosphate decarboxylase: MTTB_15830.
(7) From the product of step 3: (R)-Mevalonate <=> (R)-Mevalonate 3-phosphate. Reaction R10779. No gene is listed for this step.
(8) (R)-Mevalonate 3-phosphate <=> (R)-Mevalonate 3,5-bisphosphate. Reaction R10780. No gene is listed for this step.
(9) (R)-Mevalonate 3,5-bisphosphate <=> Isopentenyl phosphate. Reaction R10781. No gene is listed for this step.
(10) Isopentenyl phosphate <=> Isopentenyl diphosphate. ATP + Isopentenyl phosphate <=> ADP + Isopentenyl diphosphate (R10093, EC 2.7.4.26). Catalysed by isopentenyl phosphate kinase: MTTB_10950.
(11) Isopentenyl diphosphate <=> Dimethylallyl diphosphate (R01123, EC 5.3.3.2). Catalysed by isopentenyl-diphosphate Delta-isomerase: MTTB_10940.

Reaction sequence 7:
(1) Acetyl-CoA <=> Pyruvate. 2 Reduced ferredoxin + Acetyl-CoA + CO2 + 2 H+ <=> 2 Oxidized ferredoxin + Pyruvate + CoA (R01196, EC 1.2.7.1, 1.2.7.11). Catalysed by pyruvate ferredoxin oxidoreductase alpha subunit: porA (MTTB_14570); pyruvate ferredoxin oxidoreductase beta subunit: MTTB_14580; pyruvate ferredoxin oxidoreductase delta subunit: MTTB_14560; pyruvate ferredoxin oxidoreductase gamma subunit: MTTB_14550; 2-oxoglutarate/2-oxoacid ferredoxin oxidoreductase subunit alpha: MTTB_03890; 2-oxoglutarate/2-oxoacid ferredoxin oxidoreductase subunit beta: MTTB_03880.
(2) Pyruvate <=> Oxaloacetate. ATP + Pyruvate + HCO3- <=> ADP + Orthophosphate + Oxaloacetate (R00344, EC 6.4.1.1). Catalysed by pyruvate carboxylase subunit A: MTTB_11420; pyruvate carboxylase subunit B: MTTB_03050.
(3) Oxaloacetate <=> (S)-Malate. (S)-Malate + NAD+ <=> Oxaloacetate + NADH + H+ (R00342, EC 1.1.1.37). Catalysed by malate dehydrogenase: MTTB_08480.
(4) (S)-Malate <=> Fumarate. (S)-Malate <=> Fumarate + H2O (R01082, EC 4.2.1.2). Catalysed by fumarate hydratase subunit alpha: MTTB_04700, MTTB_14610; fumarate hydratase subunit beta: MTTB_02970, MTTB_11480.
(5) Fumarate <=> Succinate. Fumarate + Coenzyme M + Coenzyme B <=> Succinate + Coenzyme M 7-mercaptoheptanoylthreonine-phosphate heterodisulfide (R10660, EC 1.3.4.1). Catalysed by fumarate reductase (CoM/CoB) subunit A: MTTB_00770; fumarate reductase (CoM/CoB) subunit B: MTTB_12870.
(6) Succinate <=> Succinyl-CoA. ATP + Succinate + CoA <=> ADP + Orthophosphate + Succinyl-CoA (R00405, EC 6.2.1.5). Catalysed by succinyl-CoA synthetase alpha subunit: MTTB_09970; succinyl-CoA synthetase beta subunit: MTTB_03860.
(7) Succinyl-CoA <=> 2-Oxoglutarate. 2 Reduced ferredoxin + Succinyl-CoA + CO2 + 2 H+ <=> 2 Oxidized ferredoxin + 2-Oxoglutarate + CoA (R01197, EC 1.2.7.11, 1.2.7.3). Catalysed by 2-oxoglutarate/2-oxoacid ferredoxin oxidoreductase subunit alpha: MTTB_03890; 2-oxoglutarate/2-oxoacid ferredoxin oxidoreductase subunit beta: MTTB_03880; 2-oxoglutarate ferredoxin oxidoreductase subunit delta: MTTB_03900; 2-oxoglutarate ferredoxin oxidoreductase subunit gamma: MTTB_03870.

Reaction sequence 8:
(1) Chorismate <=> Anthranilate. Chorismate + Ammonia <=> Anthranilate + Pyruvate + H2O (R00985, EC 4.1.3.27). Catalysed by anthranilate synthase component I: MTTB_13970; anthranilate synthase component II: MTTB_13980. Alternatively: Chorismate + L-Glutamine <=> Anthranilate + Pyruvate + L-Glutamate (R00986, EC 4.1.3.27). Catalysed by anthranilate synthase component I: MTTB_13970; anthranilate synthase component II: MTTB_13980.
(2) Anthranilate <=> N-(5-Phospho-D-ribosyl)anthranilate. N-(5-Phospho-D-ribosyl)anthranilate + Diphosphate <=> Anthranilate + 5-Phospho-alpha-D-ribose 1-diphosphate (R01073, EC 2.4.2.18). Catalysed by anthranilate phosphoribosyltransferase: MTTB_14030.
(3) N-(5-Phospho-D-ribosyl)anthranilate <=> 1-(2-Carboxyphenylamino)-1-deoxy-D-ribulose 5-phosphate (R03509, EC 5.3.1.24). Catalysed by phosphoribosylanthranilate isomerase: MTTB_14000.
(4) 1-(2-Carboxyphenylamino)-1-deoxy-D-ribulose 5-phosphate <=> Indoleglycerol phosphate. 1-(2-Carboxyphenylamino)-1-deoxy-D-ribulose 5-phosphate <=> Indoleglycerol phosphate + CO2 + H2O (R03508, EC 4.1.1.48). Catalysed by indole-3-glycerol phosphate synthase: MTTB_13990.
(5) Indoleglycerol phosphate <=> L-Tryptophan. L-Serine + Indoleglycerol phosphate <=> L-Tryptophan + D-Glyceraldehyde 3-phosphate + H2O (R02722, EC 4.2.1.20). Catalysed by tryptophan synthase alpha chain: MTTB_14020; tryptophan synthase beta chain: MTTB_14010; tryptophan synthase beta chain: MTTB_00470.

Reaction sequence 9:
(1) L-Glutamine <=> Carbamoyl phosphate. 2 ATP + L-Glutamine + HCO3- + H2O <=> 2 ADP + Orthophosphate + L-Glutamate + Carbamoyl phosphate (R00575, EC 6.3.5.5). Catalysed by carbamoyl-phosphate synthase large subunit: carB (MTTB_04270); carbamoyl-phosphate synthase small subunit: MTTB_04260.
(2) Carbamoyl phosphate <=> N-Carbamoyl-L-aspartate. Carbamoyl phosphate + L-Aspartate <=> Orthophosphate + N-Carbamoyl-L-aspartate (R01397, EC 2.1.3.2). Catalysed by aspartate carbamoyltransferase catalytic subunit: MTTB_00030; aspartate carbamoyltransferase regulatory subunit: MTTB_05280.
(3) N-Carbamoyl-L-aspartate <=> (S)-Dihydroorotate. (S)-Dihydroorotate + H2O <=> N-Carbamoyl-L-aspartate (R01993, EC 3.5.2.3). Catalysed by dihydroorotase: MTTB_02860.
(4) (S)-Dihydroorotate <=> Orotate. (S)-Dihydroorotate + NAD+ <=> Orotate + H+ + NADH (R01869, EC 1.3.1.14). Catalysed by dihydroorotate dehydrogenase electron transfer subunit: MTTB_02160; dihydroorotate dehydrogenase (NAD+) catalytic subunit: MTTB_02150.
(5) Orotate + 5-Phospho-alpha-D-ribose 1-diphosphate <=> Orotidine 5'-phosphate. Orotidine 5'-phosphate + Diphosphate <=> Orotate + 5-Phospho-alpha-D-ribose 1-diphosphate (R01870, EC 2.4.2.10). Catalysed by orotate phosphoribosyltransferase: MTTB_12950.
(6) Orotidine 5'-phosphate <=> UMP. Orotidine 5'-phosphate <=> UMP + CO2 (R00965, EC 4.1.1.23). Catalysed by orotidine-5'-phosphate decarboxylase: MTTB_10700.

Reaction sequence 10:
(1) 5-Amino-6-(1-D-ribitylamino)uracil <=> 5-Amino-5-(4-hydroxybenzyl)-6-(D-ribitylimino)-5,6-dihydrouracil. 5-Amino-6-(1-D-ribitylamino)uracil + L-Tyrosine + S-Adenosyl-L-methionine <=> 5-Amino-5-(4-hydroxybenzyl)-6-(D-ribitylimino)-5,6-dihydrouracil + Iminoglycine + L-Methionine + 5'-Deoxyadenosine (R12161, EC 2.5.1.147). Catalysed by 5-amino-6-(D-ribitylamino)uracil---L-tyrosine 4-hydroxyphenyl transferase: MTTB_05630.
(2) 5-Amino-5-(4-hydroxybenzyl)-6-(D-ribitylimino)-5,6-dihydrouracil <=> 7,8-Didemethyl-8-hydroxy-5-deazariboflavin. 5-Amino-5-(4-hydroxybenzyl)-6-(D-ribitylimino)-5,6-dihydrouracil + S-Adenosyl-L-methionine <=> 7,8-Didemethyl-8-hydroxy-5-deazariboflavin + Ammonia + L-Methionine + 5'-Deoxyadenosine (R12162, EC 4.3.1.32). Catalysed by 7,8-didemethyl-8-hydroxy-5-deazariboflavin synthase: MTTB_02290.
(3) New starting compound: (2S)-2-Phospholactate <=> (2S)-Lactyl-2-diphospho-5'-guanosine. (2S)-2-Phospholactate + GTP <=> (2S)-Lactyl-2-diphospho-5'-guanosine + Diphosphate (R09397, EC 2.7.7.68). Catalysed by 2-phospho-L-lactate/phosphoenolpyruvate guanylyltransferase: MTTB_06640.
(4) (2S)-Lactyl-2-diphospho-5'-guanosine + 7,8-Didemethyl-8-hydroxy-5-deazariboflavin <=> Coenzyme F420-0. 7,8-Didemethyl-8-hydroxy-5-deazariboflavin + (2S)-Lactyl-2-diphospho-5'-guanosine <=> Coenzyme F420-0 + GMP (R09398, EC 2.7.8.28). Catalysed by LPPG:FO 2-phospho-L-lactate transferase: MTTB_04060.
(5) Coenzyme F420-0 <=> Coenzyme F420-1. Coenzyme F420-0 + GTP + L-Glutamate <=> Coenzyme F420-1 + GDP + Orthophosphate (R09399, EC 6.3.2.31). Catalysed by coenzyme F420-0:L-glutamate ligase / coenzyme F420-1:gamma-L-glutamate ligase: MTTB_04050.
(6) Coenzyme F420-1 <=> Coenzyme F420. Coenzyme F420-1 + GTP + L-Glutamate <=> Coenzyme F420 + GDP + Orthophosphate (R09400, EC 6.3.2.34). Catalysed by coenzyme F420-0:L-glutamate ligase / coenzyme F420-1:gamma-L-glutamate ligase: MTTB_04050.

Reaction sequence 11:
(1) Phosphoenolpyruvate <=> (2R)-O-Phospho-3-sulfolactate. (2R)-O-Phospho-3-sulfolactate <=> Sulfite + Phosphoenolpyruvate (R07476, EC 4.4.1.19). Catalysed by phosphosulfolactate synthase: MTTB_14140.
(2) (2R)-O-Phospho-3-sulfolactate <=> (2R)-3-Sulfolactate. (2R)-O-Phospho-3-sulfolactate + H2O <=> (2R)-3-Sulfolactate + Orthophosphate (R05789, EC 3.1.3.71). Catalysed by 2-phosphosulfolactate phosphatase: MTTB_02470.
(3) (2R)-3-Sulfolactate <=> 3-Sulfopyruvate. (2R)-3-Sulfolactate + NAD+ <=> 3-Sulfopyruvate + NADH + H+ (R07136, EC 1.1.1.337, 1.1.1.37). Catalysed by malate dehydrogenase: MTTB_08480; L-2-hydroxycarboxylate dehydrogenase (NAD+): MTTB_02220.
(4) 3-Sulfopyruvate <=> Sulfoacetaldehyde. 3-Sulfopyruvate <=> Sulfoacetaldehyde + CO2 (R05774, EC 4.1.1.79). Catalysed by sulfopyruvate decarboxylase subunit alpha: MTTB_02210; sulfopyruvate decarboxylase subunit beta: MTTB_02200.
(5) Sulfoacetaldehyde <=> Coenzyme M. [Protein]-S-sulfanyl-L-cysteine + Sulfoacetaldehyde + 4 Reduced ferredoxin + 4 H+ <=> [Protein]-L-cysteine + Coenzyme M + 4 Oxidized ferredoxin (R09153, EC 2.8.1.17). Catalysed by sulfoacetaldehyde sulfurtransferase: MTTB_14240.

Reaction sequence 12:
(1) L-Glutamate <=> N-Acetyl-L-glutamate. Acetyl-CoA + L-Glutamate <=> CoA + N-Acetyl-L-glutamate (R00259, EC 2.3.1.1). Catalysed by glutamate N-acetyltransferase / amino-acid N-acetyltransferase: MTTB_08420.
(2) N-Acetyl-L-glutamate <=> N-Acetyl-L-glutamate 5-phosphate. ATP + N-Acetyl-L-glutamate <=> ADP + N-Acetyl-L-glutamate 5-phosphate (R02649, EC 2.7.2.8). Catalysed by acetylglutamate kinase: MTTB_08430.
(3) N-Acetyl-L-glutamate 5-phosphate <=> N-Acetyl-L-glutamate 5-semialdehyde. N-Acetyl-L-glutamate 5-semialdehyde + Orthophosphate + NADP+ <=> N-Acetyl-L-glutamate 5-phosphate + NADPH + H+ (R03443, EC 1.2.1.38). Catalysed by N-acetyl-gamma-glutamyl-phosphate reductase: MTTB_05320.
(4) N-Acetyl-L-glutamate 5-semialdehyde <=> N-Acetylornithine. N-Acetylornithine + 2-Oxoglutarate <=> N-Acetyl-L-glutamate 5-semialdehyde + L-Glutamate (R02283, EC 2.6.1.11). Catalysed by acetylornithine/N-succinyldiaminopimelate aminotransferase: MTTB_01110.
(5) N-Acetylornithine <=> L-Ornithine. N-Acetylornithine + L-Glutamate <=> L-Ornithine + N-Acetyl-L-glutamate (R02282, EC 2.3.1.35). Catalysed by glutamate N-acetyltransferase / amino-acid N-acetyltransferase: MTTB_08420.

Reaction sequence 13:
(1) UMP <=> UDP. ATP + UMP <=> ADP + UDP (R00158, EC 2.7.4.22). Catalysed by uridylate kinase: MTTB_05000.
(2) UDP <=> UTP. ATP + UDP <=> ADP + UTP (R00156, EC 2.7.4.6). Catalysed by nucleoside-diphosphate kinase: MTTB_09010.
(3) UTP <=> CTP. ATP + UTP + Ammonia <=> ADP + Orthophosphate + CTP (R00571, EC 6.3.4.2). Catalysed by CTP synthase: MTTB_07480. Alternatively: ATP + UTP + L-Glutamine + H2O <=> ADP + Orthophosphate + CTP + L-Glutamate (R00573, EC 6.3.4.2). Catalysed by CTP synthase: MTTB_07480.
(4) CTP <=> CDP. ATP + CDP <=> ADP + CTP (R00570, EC 2.7.4.6). Catalysed by nucleoside-diphosphate kinase: MTTB_09010.

Name of this pathway: Metabolic pathways - Methanothermobacter tenebrarum
KEGG pathway mtee01100
Class: Pathway map
